Alanine and Aspartate Metabolism in Centipeda periodontii DSM 2778
Subsystem of EMBL GEMs Centipeda periodontii DSM 2778, a genome-scale metabolic model of Centipeda periodontii DSM 2778. It holds 5 reactions and 6 genes.
The model file names no subsystems; reactions are grouped by the subsystem or pathway that their identifiers have in BiGG, VMH, KEGG or MetaCyc, so a group may be only a fragment of its pathway.

reaction | equation | compartment | EC | gene rule | PMID
Alanine racemase | L-Alanine <-> D-Alanine | cytosol | 5.1.1.1 | WP_006305903.1 | -
L-asparaginase | L-Asparagine + H2O -> L-Aspartate + Ammonium | cytosol | 3.5.1.38 | WP_006304926.1 | -
L-aspartate oxidase | L-Aspartate + H2O + O2 -> Hydrogen peroxide + Ammonium + Oxaloacetate | cytosol | 1.4.3.2 | WP_040394318.1 | -
Aspartate transaminase | 2-Oxoglutarate + L-Aspartate <-> L-Glutamate + Oxaloacetate | cytosol | 2.6.1.1 | WP_006306803.1 or WP_040394764.1 | -
L-aspartase | L-Aspartate -> Fumarate + Ammonium | cytosol | 4.3.1.1 | WP_040395296.1 | -

Genes: WP_006305903.1, WP_006304926.1, WP_040394318.1, WP_040395296.1, WP_006306803.1, WP_040394764.1